Vitamin D metabolism in Homo sapiens
Subsystem of MDAMB_231 (SysBioChalmers/EnzymeConstrained_humanModels), a genome-scale metabolic model of Homo sapiens. It holds 22 reactions and 6 genes.

1. HMR 2114
   provitamin D3 => vitamin D3  (cytosol)

2. HMR_2115, EC 1.14.13.159
   H+ + NADPH + O2 + vitamin D3 => calcidiol + H2O + NADP+  (cytosol)
   Genes: CYP2R1
   Evidence: PMID 15465040, 7937829

3. HMR_2129, EC 1.14.13.-
   calcidiol + H+ + NADPH + O2 => 23s,25-dihydroxyvitamin D3 + H2O + NADP+  (cytosol)
   Genes: COQ6 or CYP2E1 or CYP4V2
   Evidence: PMID 11012668

4. HMR_2131, EC 1.14.13.-
   23s,25-dihydroxyvitamin D3 + H+ + NADH + O2 => 23S,25,26-trihydroxyvitamin D3 + H2O + NAD+  (cytosol)
   Genes: COQ6 or CYP2E1 or CYP4V2
   Evidence: PMID 11012668

5. HMR_2133, EC 1.14.13.-
   23S,25,26-trihydroxyvitamin D3 + O2 => 25-hydroxyvitamin D3-26,23-lactol + H2O2  (cytosol)
   Genes: COQ6 or CYP2E1 or CYP4V2
   Evidence: PMID 11012668

6. HMR_2135, EC 1.14.13.-
   25-hydroxyvitamin D3-26,23-lactol + O2 => 25-hydroxyvitamin D3-26,23-lactone + H2O2  (cytosol)
   Genes: COQ6 or CYP2E1 or CYP4V2
   Evidence: PMID 11012668

7. HMR_2137, EC 1.14.13.126
   calcidiol + H+ + NADPH + O2 => (24R)-24,25-dihydroxycalciol + H2O + NADP+  (cytosol)
   Genes: CYP24A1
   Evidence: PMID 12466393, 12485911

8. HMR_2139, EC 1.14.13.126
   (24R)-24,25-dihydroxycalciol + H+ + NADH + O2 => calcitetrol + H2O + NAD+  (cytosol)
   Genes: CYP24A1

9. HMR_2142, EC 1.14.13.-
   calcitetrol + NADPH + O2 => 24-oxo-1alpha,25-dihydroxyvitamin D3 + H+ + H2O + NADP+  (cytosol)
   Genes: COQ6 or CYP2E1 or CYP4V2

10. HMR_2144, EC 1.14.13.-
   24-oxo-1alpha,25-dihydroxyvitamin D3 + H+ + NADPH + O2 => 24-oxo-1alpha,23,25-trihydroxyvitamin D3 + H2O + NADP+  (cytosol)
   Genes: COQ6 or CYP2E1 or CYP4V2
   Evidence: PMID 11012668

11. HMR_2117, EC 1.14.13.-
   H+ + NADPH + O2 + vitamin D3 => calcidiol + H2O + NADP+  (mitochondria)
   Genes: CYP2E1 or CYP27A1
   Evidence: PMID 7937829

12. HMR_2130, EC 1.14.13.-
   23s,25-dihydroxyvitamin D3 + H2O + NADP+ <=> calcidiol + H+ + NADPH + O2  (mitochondria)
   Genes: COQ6 or CYP2E1 or CYP4V2
   Evidence: PMID 11012668

13. HMR_2138, EC 1.14.13.126
   calcidiol + H+ + NADPH + O2 => (24R)-24,25-dihydroxycalciol + H2O + NADP+  (mitochondria)
   Genes: CYP24A1
   Evidence: PMID 12466393, 12485911

14. HMR_2140, EC 1.14.13.126
   (24R)-24,25-dihydroxycalciol + H+ + NADH + O2 => calcitetrol + H2O + NAD+  (mitochondria)
   Genes: CYP24A1

15. HMR_2143, EC 1.14.13.-
   calcitetrol + NADPH + O2 => 24-oxo-1alpha,25-dihydroxyvitamin D3 + H+ + H2O + NADP+  (mitochondria)
   Genes: COQ6 or CYP2E1 or CYP4V2

16. HMR_2145, EC 1.14.13.-
   24-oxo-1alpha,25-dihydroxyvitamin D3 + H+ + NADPH + O2 => 24-oxo-1alpha,23,25-trihydroxyvitamin D3 + H2O + NADP+  (mitochondria)
   Genes: COQ6 or CYP2E1 or CYP4V2
   Evidence: PMID 11012668

17. RE1309, EC 3.4.24.16
   (24R)-24,25-dihydroxycalciol + H+ + NADH + O2 => 23S,25,26-trihydroxyvitamin D3 + H2O + NAD+  (mitochondria)
   Genes: CYP24A1
   Evidence: PMID 11012668

18. HMR_2134, EC 1.14.13.-
   23S,25,26-trihydroxyvitamin D3 + O2 => 25-hydroxyvitamin D3-26,23-lactol + H2O2  (mitochondria)
   Genes: COQ6 or CYP2E1 or CYP4V2
   Evidence: PMID 11012668

19. HMR_2136, EC 1.14.13.-
   25-hydroxyvitamin D3-26,23-lactol + O2 => 25-hydroxyvitamin D3-26,23-lactone + H2O2  (mitochondria)
   Genes: COQ6 or CYP2E1 or CYP4V2
   Evidence: PMID 11012668

20. HMR_2132, EC 1.14.13.-
   23s,25-dihydroxyvitamin D3 + H+ + NADH + O2 => 23S,25,26-trihydroxyvitamin D3 + H2O + NAD+  (mitochondria)
   Genes: COQ6 or CYP2E1 or CYP4V2
   Evidence: PMID 11012668

21. HMR_7996, EC 1.14.13.15
   H+ + NADPH + O2 + vitamin D2 => 25-hydroxyvitamin D2 + H2O + NADP+  (mitochondria)
   Genes: CYP27A1

22. HMR_7999, EC 1.14.13.126
   25-hydroxyvitamin D2 + H+ + NADPH + O2 => 24R,25-dihyoxyvitamin D2 + H2O + NADP+  (mitochondria)
   Genes: CYP24A1